P1_F12 (Mvgnu/glyclact): Metabolite Repair
Organism: an organism or community that the file does not name
6 reactions and 1 gene.
The model file names no subsystems; reactions are grouped by the subsystem or pathway that their identifiers have in BiGG, VMH, KEGG or MetaCyc, so a group may be only a fragment of its pathway.

- H2O + NADH → (R)-NADHX in the cytosol. NADH hydratase, spontaneous (no gene).
- Adenosine 5'-(3-{5-[(2S)-5-carbamoyl-2-hydroxy-3,4-dihydropyridin-1-yl]-5-deoxy-?-D-ribofuranosyl} dihydrogen diphosphate) ⇌ (R)-NADHX in the cytosol. NADHX epimerase, encoded by BPNFEDHH_01036.
- ADP + Adenosine 5'-(3-{5-[(2S)-5-carbamoyl-2-hydroxy-3,4-dihydropyridin-1-yl]-5-deoxy-?-D-ribofuranosyl} dihydrogen diphosphate) → AMP + H+ + NADH + Phosphate in the cytosol. NADHX dehydratase, encoded by BPNFEDHH_01036.
- H2O + NADPH → (R)-NADPHX in the cytosol. NADPH hydratase, spontaneous (no gene).
- (R)-NADPHX ⇌ (S)-NADPHX in the cytosol. NADPHX epimerase, encoded by BPNFEDHH_01036.
- ADP + (S)-NADPHX → AMP + H+ + NADPH + Phosphate in the cytosol. NADPHX dehydratase, encoded by BPNFEDHH_01036.